Ethylbenzene degradation in Rhodopseudomonas palustris (strain BisA53)
Subsystem of Path2Models BMID000000140246, a genome-scale metabolic model of Rhodopseudomonas palustris (strain BisA53). It holds 2 reactions and 2 genes.
The model assigns no subsystems; reactions are grouped by the KEGG pathway of their KEGG reaction, so a group may be only a fragment of its pathway. Arrows are two-way because the pipeline did not curate directions.

reaction | equation | compartment | EC | gene rule | PMID
R05440 | H(+) + NADH(2-) + ethylbenzene + dioxygen <=> cis-1,2-dihydro-3-ethylcatechol + NAD(+) | intracellular | 1.14.12.- | RPE_1676 | -
R05506 | CoA + 3-oxo-3-phenylpropionyl-CoA <=> acetyl-CoA(4-) + benzoyl-CoA | intracellular | 2.3.1.-, 2.3.1.16 | RPE_3116 | -

Genes: RPE_1676, RPE_3116